One subsystem of SRR9206349.asm1 (Gibbons-Lab/2021_microbiome_course_data), a genome-scale metabolic model of an organism or community that the file does not name: 15 reactions and 18 genes.
The model file names no subsystems; reactions are grouped by the subsystem or pathway that their identifiers have in BiGG, VMH, KEGG or MetaCyc, so a group may be only a fragment of its pathway.

- D-Glucose 6-phosphate + NADP+ <=> 6-phospho-D-glucono-1,5-lactone + H+ + NADPH in the cytosol. Glucose 6-phosphate dehydrogenase (EC 1.1.1.363, 1.1.1.49), encoded by k141_81_76.
- 6-phospho-D-glucono-1,5-lactone + H2O => 6-Phospho-D-gluconate + H+ in the cytosol. 6-phosphogluconolactonase (EC 3.1.1.31), encoded by k141_110_11 or k141_52_52 or k141_81_76 or k141_81_77.
- 6-Phospho-D-gluconate => 2-Dehydro-3-deoxy-D-gluconate 6-phosphate + H2O in the cytosol. 6-phosphogluconate dehydratase (EC 4.2.1.12), encoded by k141_166_17.
- 2-Dehydro-3-deoxy-D-gluconate 6-phosphate => Glyceraldehyde 3-phosphate + Pyruvate in the cytosol. 2-dehydro-3-deoxy-phosphogluconate aldolase (EC 4.1.2.14, 4.1.2.55), encoded by k141_29_52.
- Glyceraldehyde 3-phosphate + Sedoheptulose 7-phosphate <=> D-Erythrose 4-phosphate + D-Fructose 6-phosphate in the cytosol. Transaldolase (EC 2.2.1.2), encoded by k141_164_52.
- Sedoheptulose 1,7-bisphosphate <=> Dihydroxyacetone phosphate + D-Erythrose 4-phosphate in the cytosol. Sedoheptulose 1,7-bisphosphate D-glyceraldehyde-3-phosphate-lyase (EC 4.1.2.13), encoded by k141_165_11.
- D-Erythrose 4-phosphate + D-Xylulose 5-phosphate <=> D-Fructose 6-phosphate + Glyceraldehyde 3-phosphate in the cytosol. Transketolase (EC 2.2.1.1), encoded by k141_51_85.
- Alpha-D-Ribose 5-phosphate + D-Xylulose 5-phosphate <=> Glyceraldehyde 3-phosphate + Sedoheptulose 7-phosphate in the cytosol. Transketolase (EC 2.2.1.1), encoded by k141_51_85.
- ATP + Sedoheptulose 7-phosphate => ADP + H+ + Sedoheptulose 1,7-bisphosphate in the cytosol. Phosphofructokinase (s7p) (EC 2.7.1.11), encoded by k141_69_80 or k141_77_23 or k141_98_1.
- H2O + Sedoheptulose 1,7-bisphosphate => Phosphate + Sedoheptulose 7-phosphate in the cytosol. Sedoheptulose-bisphosphatase (EC 3.1.3.11, 3.1.3.37), encoded by k141_81_68.
- 6-Phospho-D-gluconate + NADP+ => CO2 + NADPH + D-Ribulose 5-phosphate in the cytosol. Phosphogluconate dehydrogenase (EC 1.1.1.351, 1.1.1.44), encoded by k141_81_75.
- D-Ribulose 5-phosphate <=> D-Xylulose 5-phosphate in the cytosol. Ribulose 5-phosphate 3-epimerase (EC 5.1.3.1), encoded by k141_144_40.
- Alpha-D-Ribose 5-phosphate <=> D-Ribulose 5-phosphate in the cytosol. Ribose-5-phosphate isomerase (EC 5.3.1.6), encoded by k141_51_86 or k141_98_34.
- D-Glucose 6-phosphate <=> Beta D glucose 6 phosphate in the cytosol. Glucose 6 phosphate isomerase (EC 5.1.3.15, 5.3.1.9), encoded by k141_166_75.
- Beta D glucose 6 phosphate + NADP+ => 6-phospho-D-glucono-1,5-lactone + H+ + NADPH in the cytosol. Beta-D-Glucose-6-phosphate NADP+ 1-oxoreductase (EC 1.1.1.363, 1.1.1.49), encoded by k141_81_76.

Genes: k141_29_52, k141_166_17, k141_165_11, k141_81_76, k141_166_75, k141_81_75, k141_69_80, k141_77_23, k141_98_1, k141_110_11, k141_52_52, k141_81_77, k141_144_40, k141_51_86, k141_98_34, k141_81_68, k141_164_52, k141_51_85

Subsystem: Pentose phosphate pathway